Cysteine Metabolism in an organism or community that the file does not name
Subsystem of SRR9222181.asm1 (Gibbons-Lab/2021_microbiome_course_data), a genome-scale metabolic model of an organism or community that the file does not name. It holds 14 reactions and 14 genes.
The model file names no subsystems; reactions are grouped by the subsystem or pathway that their identifiers have in BiGG, VMH, KEGG or MetaCyc, so a group may be only a fragment of its pathway.

- 3-Sulfino-L-alanine + 2-Oxoglutarate + H+ ⇌ 3-Sulfinopyruvate + L-Glutamate in the cytosol. 3-sulfino-alanine transaminase (irreversible) (EC 2.6.1.1), encoded by k141_434_14 or k141_722_39.
- Cys Gly + H2O → L-Cysteine + Glycine in the cytosol. Alanyl aminopeptidase (cys-gly) (EC 3.4.11.1, 3.4.11.2, 3.4.11.23, 3.4.13.-, 3.4.13.18), encoded by k141_278_81 or k141_282_37 or k141_613_1 or k141_722_33 or (k141_613_1 and k141_653_8).
- L-Cysteine + H2O → Hydrogen sulfide + Ammonium + Pyruvate in the cytosol. Cysteine Desulfhydrase (EC 4.4.1.1, 4.4.1.28, 4.4.1.8), encoded by k141_2_18.
- O-Acetyl-L-serine + Hydrogen sulfide → Acetate + L-Cysteine + H+ in the cytosol. Cysteine synthase (EC 2.5.1.47, 2.5.1.65), encoded by k141_779_13.
- L-Cysteine ⇌ L-Alanine + Sulfur in the cytosol. Cysteine desulfurase, encoded by k141_722_33.
- 2-Oxoglutarate + L-Cysteine → L-Glutamate + Mercaptopyruvate in the cytosol. Cysteine transaminase (EC 2.6.1.1, 2.6.1.3), encoded by k141_157_94 or k141_434_14 or k141_722_39.
- O-Acetyl-L-serine + Hydrogen sulfide → Acetate + L-Cysteine + H+ in the cytosol. Cysteine synthase (EC 2.5.1.47, 2.5.1.65), encoded by k141_779_13.
- 3-Sulfino-L-alanine + 2-Oxoglutarate + H+ → 3-Sulfinopyruvate + L-Glutamate in the cytosol. ASPA2, no gene assigned.
- 3'-Phosphoadenylyl sulfate + Reduced thioredoxin → 2 H+ + Adenosine 3',5'-bisphosphate + Sulfite + Oxidized thioredoxin in the cytosol. Phosphoadenylyl-sulfate reductase (thioredoxin) (EC 1.8.4.8), encoded by k141_157_81.
- H2O + Adenosine 3',5'-bisphosphate → AMP + Phosphate in the cytosol. 3',5'-bisphosphate nucleotidase (EC 3.1.3.7, 3.1.3.97), encoded by k141_328_23 or k141_493_80.
- Acetyl-CoA + L-Serine ⇌ O-Acetyl-L-serine + CoA in the cytosol. Serine O-acetyltransferase (EC 2.3.1.30), encoded by k141_140_5.
- O-Acetyl-L-serine + Reduced thioredoxin + Thiosulfate → Acetate + L-Cysteine + H+ + Sulfite + Oxidized thioredoxin in the cytosol. Cysteine synthase  Thiosulfate (EC 2.5.1.47, 2.5.1.49, 4.2.99.8), encoded by k141_779_13.
- O-Acetyl-L-serine + Thiosulfate → Acetate + S-Sulfo-L-cysteine in the cytosol. O-acetyl-L-serine sulfhydrylase (EC 2.5.1.47), encoded by k141_779_13.
- 2 Reduced glutathione + S-Sulfo-L-cysteine → L-Cysteine + Oxidized glutathione + H+ + Sulfite in the cytosol. S-sulfo-L-cysteine sulfite lyase, no gene assigned.